One subsystem of AGORA 1.03 Streptococcus infantarius subsp. infantarius ATCC BAA-102, a genome-scale metabolic model of Streptococcus infantarius subsp. infantarius ATCC BAA-102: 3 reactions and 3 genes.

1. 2-Oxobutanoate formate lyase, EC 2.3.1, 2.3.1.54
   2-Oxobutanoate + CoA => Formate + Propanoyl-CoA  (cytosol)
   Genes: 471872.6.peg.883

2. Phosphate acetyltransferase, EC 2.3.1.222, 2.3.1.8
   phosphate + Propanoyl-CoA => CoA + Propanoyl phosphate  (cytosol)
   Genes: 471872.6.peg.973

3. Propionate kinase, EC 2.7.2.15
   ADP + Propanoyl phosphate <=> ATP + propionate  (cytosol)
   Genes: 471872.6.peg.725

Subsystem: Propanoate metabolism